ecYeast7_proteomics (DD-DeCaF/model): Transport (part 18 of 27)
Organism: Saccharomyces cerevisiae S288C
4697 reactions and 133 genes.
The model file names no subsystems; reactions are grouped by the subsystem or pathway that their identifiers have in BiGG, VMH, KEGG or MetaCyc, so a group may be only a fragment of its pathway.

2655. glycerol-3-phosphate shuttle (reversible) (r_1809_REV)
   glycerol 3-phosphate [mitochondrion] → glycerol 3-phosphate [cytoplasm]

2656. glycerol-3-phosphate shuttle (r_1809)
   glycerol 3-phosphate [cytoplasm] → glycerol 3-phosphate [mitochondrion]

2657. r_0490No1
   8.34168e-06 prot_P32191 [cytoplasm] + FAD [mitochondrion] + glycerol 3-phosphate [mitochondrion] → dihydroxyacetone phosphate [mitochondrion] + FADH2 [mitochondrion]

2658. dihydroxyacetone phosphate transport (r_1746)
   dihydroxyacetone phosphate [mitochondrion] → dihydroxyacetone phosphate [cytoplasm]

2659. dihydroxyacetone phosphate transport, cytoplasm-ER membrane (r_3535)
   dihydroxyacetone phosphate [cytoplasm] → dihydroxyacetone phosphate [endoplasmic reticulum membrane]

2660. dihydroxyacetone phosphate transport, cytoplasm-ER membrane (reversible) (r_3535_REV)
   dihydroxyacetone phosphate [endoplasmic reticulum membrane] → dihydroxyacetone phosphate [cytoplasm]

2661. dihydroxyacetone phosphate transport, cytoplasm-lipid particle (r_3582)
   dihydroxyacetone phosphate [cytoplasm] → dihydroxyacetone phosphate [lipid particle]

2662. dihydroxyacetone phosphate transport, cytoplasm-lipid particle (reversible) (r_3582_REV)
   dihydroxyacetone phosphate [lipid particle] → dihydroxyacetone phosphate [cytoplasm]

2663. dihydroxyacetone phosphate transport (reversible) (r_1746_REV)
   dihydroxyacetone phosphate [cytoplasm] → dihydroxyacetone phosphate [mitochondrion]

2664. r_0492No1
   2.45821e-06 prot_P41911 [cytoplasm] + dihydroxyacetone phosphate [mitochondrion] + H+ [mitochondrion] + NADH [mitochondrion] → glycerol 3-phosphate [mitochondrion] + NAD [mitochondrion]

2665. r_0322_REVNo1
   8.54701e-06 prot_P14540 [cell envelope] + D-glyceraldehyde [cytoplasm] + dihydroxyacetone phosphate [cytoplasm] → D-fructose 1-phosphate [cytoplasm]

2666. r_0450_REVNo1
   8.54701e-06 prot_P14540 [cell envelope] + dihydroxyacetone phosphate [cytoplasm] + glyceraldehyde 3-phosphate [cytoplasm] → D-fructose 1,6-bisphosphate [cytoplasm]

2667. r_0450No1
   8.54701e-06 prot_P14540 [cell envelope] + D-fructose 1,6-bisphosphate [cytoplasm] → dihydroxyacetone phosphate [cytoplasm] + glyceraldehyde 3-phosphate [cytoplasm]

2668. r_0990_REVNo1
   8.54701e-06 prot_P14540 [cell envelope] + D-erythrose 4-phosphate [cytoplasm] + dihydroxyacetone phosphate [cytoplasm] → sedoheptulose 1,7-bisphosphate [cytoplasm]

2669. r_2320No1
   0.000241546 prot_P36148 [cytoplasm] + dihydroxyacetone phosphate [lipid particle] + palmitoyl-CoA [lipid particle] → CoA [lipid particle] + acylglycerone phosphate (16:0) [lipid particle]

2670. r_2328No1
   2.77778e-06 prot_P40471 [cytoplasm] + H+ [lipid particle] + acylglycerone phosphate (16:0) [lipid particle] + NADPH [lipid particle] → 1-acyl-sn-glycerol 3-phosphate (16:0) [lipid particle] + NADP(+) [lipid particle]

2671. arm_r_2340
   oleoyl-CoA [lipid particle] + 1-acyl-sn-glycerol 3-phosphate (16:0) [lipid particle] → pmet_r_2340 [cytoplasm]

2672. r_2340No1
   pmet_r_2340 [cytoplasm] + 2.01288e-05 prot_P33333 [cytoplasm] → CoA [lipid particle] + phosphatidate (1-16:0, 2-18:1) [lipid particle]

2673. r_2340No2
   pmet_r_2340 [cytoplasm] + 5.17277e-08 prot_P36165 [cytoplasm] → CoA [lipid particle] + phosphatidate (1-16:0, 2-18:1) [lipid particle]

2674. r_2340No3
   pmet_r_2340 [cytoplasm] + 5.17277e-08 prot_Q12043 [cytoplasm] → CoA [lipid particle] + phosphatidate (1-16:0, 2-18:1) [lipid particle]

2675. r_2321No1
   2.01288e-05 prot_P36148 [cytoplasm] + dihydroxyacetone phosphate [lipid particle] + palmitoleoyl-CoA [lipid particle] → CoA [lipid particle] + acylglycerone phosphate (16:1) [lipid particle]

2676. r_2329No1
   2.77778e-06 prot_P40471 [cytoplasm] + H+ [lipid particle] + acylglycerone phosphate (16:1) [lipid particle] + NADPH [lipid particle] → 1-acyl-sn-glycerol 3-phosphate (16:1) [lipid particle] + NADP(+) [lipid particle]

2677. r_2322No1
   0.00334672 prot_P36148 [cytoplasm] + dihydroxyacetone phosphate [lipid particle] + stearoyl-CoA [lipid particle] → CoA [lipid particle] + acylglycerone phosphate (18:0) [lipid particle]

2678. r_2330No1
   2.77778e-06 prot_P40471 [cytoplasm] + H+ [lipid particle] + acylglycerone phosphate (18:0) [lipid particle] + NADPH [lipid particle] → 1-acyl-sn-glycerol 3-phosphate (18:0) [lipid particle] + NADP(+) [lipid particle]

2679. arm_r_2342
   oleoyl-CoA [lipid particle] + 1-acyl-sn-glycerol 3-phosphate (18:0) [lipid particle] → pmet_r_2342 [cytoplasm]

2680. r_2342No1
   pmet_r_2342 [cytoplasm] + 2.01288e-05 prot_P33333 [cytoplasm] → CoA [lipid particle] + phosphatidate (1-18:0, 2-18:1) [lipid particle]

2681. r_2342No2
   pmet_r_2342 [cytoplasm] + 5.17277e-08 prot_P36165 [cytoplasm] → CoA [lipid particle] + phosphatidate (1-18:0, 2-18:1) [lipid particle]

2682. r_2342No3
   pmet_r_2342 [cytoplasm] + 5.17277e-08 prot_Q12043 [cytoplasm] → CoA [lipid particle] + phosphatidate (1-18:0, 2-18:1) [lipid particle]

2683. r_2323No1
   2.01288e-05 prot_P36148 [cytoplasm] + dihydroxyacetone phosphate [lipid particle] + oleoyl-CoA [lipid particle] → CoA [lipid particle] + acylglycerone phosphate (18:1) [lipid particle]

2684. r_2331No1
   2.77778e-06 prot_P40471 [cytoplasm] + H+ [lipid particle] + acylglycerone phosphate (18:1) [lipid particle] + NADPH [lipid particle] → 1-acyl-sn-glycerol 3-phosphate (18:1) [lipid particle] + NADP(+) [lipid particle]

2685. arm_r_2343
   oleoyl-CoA [lipid particle] + 1-acyl-sn-glycerol 3-phosphate (18:1) [lipid particle] → pmet_r_2343 [cytoplasm]

2686. r_2343No1
   pmet_r_2343 [cytoplasm] + 2.01288e-05 prot_P33333 [cytoplasm] → CoA [lipid particle] + phosphatidate (1-18:1, 2-18:1) [lipid particle]

2687. r_2343No2
   pmet_r_2343 [cytoplasm] + 5.17277e-08 prot_P36165 [cytoplasm] → CoA [lipid particle] + phosphatidate (1-18:1, 2-18:1) [lipid particle]

2688. r_2343No3
   pmet_r_2343 [cytoplasm] + 5.17277e-08 prot_Q12043 [cytoplasm] → CoA [lipid particle] + phosphatidate (1-18:1, 2-18:1) [lipid particle]

2689. arm_r_2312
   palmitoyl-CoA [endoplasmic reticulum membrane] + dihydroxyacetone phosphate [endoplasmic reticulum membrane] → pmet_r_2312 [cytoplasm]

2690. r_2312No1
   pmet_r_2312 [cytoplasm] + 0.000241546 prot_P32784 [cytoplasm] → CoA [endoplasmic reticulum membrane] + acylglycerone phosphate (16:0) [endoplasmic reticulum membrane]

2691. r_2324No1
   2.77778e-06 prot_P40471 [cytoplasm] + H+ [endoplasmic reticulum membrane] + NADPH [endoplasmic reticulum membrane] + acylglycerone phosphate (16:0) [endoplasmic reticulum membrane] → NADP(+) [endoplasmic reticulum membrane] + 1-acyl-sn-glycerol 3-phosphate (16:0) [endoplasmic reticulum membrane]

2692. r_2332No1
   2.01288e-05 prot_Q08548 [cytoplasm] + palmitoleoyl-CoA [endoplasmic reticulum membrane] + 1-acyl-sn-glycerol 3-phosphate (16:0) [endoplasmic reticulum membrane] → CoA [endoplasmic reticulum membrane] + phosphatidate (1-16:0, 2-16:1) [endoplasmic reticulum membrane]

2693. r_2432No1
   3.1141e-05 prot_P38221 [cytoplasm] + H+ [endoplasmic reticulum membrane] + phosphatidate (1-16:0, 2-16:1) [endoplasmic reticulum membrane] + CTP [endoplasmic reticulum membrane] → diphosphate [endoplasmic reticulum membrane] + CDP-diacylglycerol (1-16:0, 2-16:1) [endoplasmic reticulum membrane]

2694. r_2454No1
   5.21159e-05 prot_P06197 [cytoplasm] + CDP-diacylglycerol (1-16:0, 2-16:1) [endoplasmic reticulum membrane] + myo-inositol [endoplasmic reticulum membrane] → H+ [endoplasmic reticulum membrane] + CMP [endoplasmic reticulum membrane] + 1-phosphatidyl-1D-myo-inositol (1-16:0, 2-16:1) [endoplasmic reticulum membrane]

2695. 1-phosphatidyl-1D-myo-inositol (1-16:0, 2-16:1) transport, ER membrane-Golgi membrane (r_3805)
   1-phosphatidyl-1D-myo-inositol (1-16:0, 2-16:1) [endoplasmic reticulum membrane] → 1-phosphatidyl-1D-myo-inositol (1-16:0, 2-16:1) [golgi membrane]

2696. 1-phosphatidyl-1D-myo-inositol (1-16:0, 2-16:1) transport, ER membrane-Golgi membrane (reversible) (r_3805_REV)
   1-phosphatidyl-1D-myo-inositol (1-16:0, 2-16:1) [golgi membrane] → 1-phosphatidyl-1D-myo-inositol (1-16:0, 2-16:1) [endoplasmic reticulum membrane]

2697. 1-phosphatidyl-1D-myo-inositol (1-16:0, 2-16:1) transport, ER membrane-vacuolar membrane (r_3837)
   1-phosphatidyl-1D-myo-inositol (1-16:0, 2-16:1) [endoplasmic reticulum membrane] → 1-phosphatidyl-1D-myo-inositol (1-16:0, 2-16:1) [vacuolar membrane]

2698. 1-phosphatidyl-1D-myo-inositol (1-16:0, 2-16:1) transport, ER membrane-vacuolar membrane (reversible) (r_3837_REV)
   1-phosphatidyl-1D-myo-inositol (1-16:0, 2-16:1) [vacuolar membrane] → 1-phosphatidyl-1D-myo-inositol (1-16:0, 2-16:1) [endoplasmic reticulum membrane]

2699. 1-phosphatidyl-1D-myo-inositol (1-16:0, 2-16:1) transport, ER membrane-cell envelope (r_3869)
   1-phosphatidyl-1D-myo-inositol (1-16:0, 2-16:1) [endoplasmic reticulum membrane] → 1-phosphatidyl-1D-myo-inositol (1-16:0, 2-16:1) [cell envelope]

2700. 1-phosphatidyl-1D-myo-inositol (1-16:0, 2-16:1) transport, ER membrane-cell envelope (reversible) (r_3869_REV)
   1-phosphatidyl-1D-myo-inositol (1-16:0, 2-16:1) [cell envelope] → 1-phosphatidyl-1D-myo-inositol (1-16:0, 2-16:1) [endoplasmic reticulum membrane]

2701. 1-phosphatidyl-1D-myo-inositol (1-16:0, 2-16:1) transport, ER membrane-nucleus (r_3929)
   1-phosphatidyl-1D-myo-inositol (1-16:0, 2-16:1) [endoplasmic reticulum membrane] → 1-phosphatidyl-1D-myo-inositol (1-16:0, 2-16:1) [nucleus]

2702. 1-phosphatidyl-1D-myo-inositol (1-16:0, 2-16:1) transport, ER membrane-nucleus (reversible) (r_3929_REV)
   1-phosphatidyl-1D-myo-inositol (1-16:0, 2-16:1) [nucleus] → 1-phosphatidyl-1D-myo-inositol (1-16:0, 2-16:1) [endoplasmic reticulum membrane]

2703. 1-phosphatidyl-1D-myo-inositol (1-16:0, 2-16:1) transport, cytoplasm-ER membrane (reversible) (r_3562_REV)
   1-phosphatidyl-1D-myo-inositol (1-16:0, 2-16:1) [endoplasmic reticulum membrane] → 1-phosphatidyl-1D-myo-inositol (1-16:0, 2-16:1) [cytoplasm]

2704. 1-phosphatidyl-1D-myo-inositol (1-16:0, 2-16:1) transport, cytoplasm-ER membrane (r_3562)
   1-phosphatidyl-1D-myo-inositol (1-16:0, 2-16:1) [cytoplasm] → 1-phosphatidyl-1D-myo-inositol (1-16:0, 2-16:1) [endoplasmic reticulum membrane]

2705. r_2844No1
   0.000100281 prot_P39104 [cytoplasm] + ATP [nucleus] + 1-phosphatidyl-1D-myo-inositol (1-16:0, 2-16:1) [nucleus] → ADP [nucleus] + H+ [nucleus] + 1-phosphatidyl-1D-myo-inositol 4-phosphate (1-16:0, 2-16:1) [nucleus]

2706. r_2860No1
   4.9781e-06 prot_P38994 [cytoplasm] + ATP [nucleus] + 1-phosphatidyl-1D-myo-inositol 4-phosphate (1-16:0, 2-16:1) [nucleus] → ADP [nucleus] + H+ [nucleus] + 1-phosphatidyl-1D-myo-inositol 4,5-bisphosphate (1-16:0, 2-16:1) [nucleus]

2707. 1-phosphatidyl-1D-myo-inositol 4,5-bisphosphate (1-16:0, 2-16:1) transport, nucleus-cytoplasm (r_3632)
   1-phosphatidyl-1D-myo-inositol 4,5-bisphosphate (1-16:0, 2-16:1) [nucleus] → 1-phosphatidyl-1D-myo-inositol 4,5-bisphosphate (1-16:0, 2-16:1) [cytoplasm]

2708. 1-phosphatidyl-1D-myo-inositol 4,5-bisphosphate (1-16:0, 2-16:1) transport, cell envelope-cytoplasm (reversible) (r_3616_REV)
   1-phosphatidyl-1D-myo-inositol 4,5-bisphosphate (1-16:0, 2-16:1) [cytoplasm] → 1-phosphatidyl-1D-myo-inositol 4,5-bisphosphate (1-16:0, 2-16:1) [cell envelope]

2709. 1-phosphatidyl-1D-myo-inositol 4,5-bisphosphate (1-16:0, 2-16:1) transport, cell envelope-cytoplasm (r_3616)
   1-phosphatidyl-1D-myo-inositol 4,5-bisphosphate (1-16:0, 2-16:1) [cell envelope] → 1-phosphatidyl-1D-myo-inositol 4,5-bisphosphate (1-16:0, 2-16:1) [cytoplasm]

2710. 1-phosphatidyl-1D-myo-inositol 4,5-bisphosphate (1-16:0, 2-16:1) transport, nucleus-cytoplasm (reversible) (r_3632_REV)
   1-phosphatidyl-1D-myo-inositol 4,5-bisphosphate (1-16:0, 2-16:1) [cytoplasm] → 1-phosphatidyl-1D-myo-inositol 4,5-bisphosphate (1-16:0, 2-16:1) [nucleus]

2711. r_3090No1
   6.31313e-08 prot_P32383 [cytoplasm] + H2O [nucleus] + 1-phosphatidyl-1D-myo-inositol 4,5-bisphosphate (1-16:0, 2-16:1) [nucleus] → 1D-myo-inositol 1,4,5-trisphosphate [nucleus] + H+ [nucleus] + diglyceride (1-16:0, 2-16:1) [nucleus]

2712. diglyceride (1-16:0, 2-16:1) transport, nucleus-cytoplasm (r_3640)
   diglyceride (1-16:0, 2-16:1) [nucleus] → diglyceride (1-16:0, 2-16:1) [cytoplasm]

2713. diglyceride (1-16:0, 2-16:1) transport, nucleus-cytoplasm (reversible) (r_3640_REV)
   diglyceride (1-16:0, 2-16:1) [cytoplasm] → diglyceride (1-16:0, 2-16:1) [nucleus]

2714. diglyceride (1-16:0, 2-16:1) transport, mitochondrial membrane-cytoplasm (reversible) (r_3672_REV)
   diglyceride (1-16:0, 2-16:1) [cytoplasm] → diglyceride (1-16:0, 2-16:1) [mitochondrial membrane]

2715. diglyceride (1-16:0, 2-16:1) transport, mitochondrial membrane-cytoplasm (r_3672)
   diglyceride (1-16:0, 2-16:1) [mitochondrial membrane] → diglyceride (1-16:0, 2-16:1) [cytoplasm]

2716. 1-phosphatidyl-1D-myo-inositol 4,5-bisphosphate (1-16:0, 2-16:1) transport, cell envelope-ER membrane (r_3919)
   1-phosphatidyl-1D-myo-inositol 4,5-bisphosphate (1-16:0, 2-16:1) [cell envelope] → 1-phosphatidyl-1D-myo-inositol 4,5-bisphosphate (1-16:0, 2-16:1) [endoplasmic reticulum membrane]

2717. 1-phosphatidyl-1D-myo-inositol 4,5-bisphosphate (1-16:0, 2-16:1) transport, cell envelope-ER membrane (reversible) (r_3919_REV)
   1-phosphatidyl-1D-myo-inositol 4,5-bisphosphate (1-16:0, 2-16:1) [endoplasmic reticulum membrane] → 1-phosphatidyl-1D-myo-inositol 4,5-bisphosphate (1-16:0, 2-16:1) [cell envelope]

2718. arm_r_3192
   1-phosphatidyl-1D-myo-inositol 4,5-bisphosphate (1-16:0, 2-16:1) [cell envelope] + H2O [cell envelope] → pmet_r_3192 [cytoplasm]

2719. r_3192No1
   pmet_r_3192 [cytoplasm] + 2.52525e-05 prot_P40559 [cytoplasm] → 1-phosphatidyl-1D-myo-inositol 4-phosphate (1-16:0, 2-16:1) [cell envelope] + phosphate [cell envelope]

2720. 1-phosphatidyl-1D-myo-inositol 4-phosphate (1-16:0, 2-16:1) transport, cell envelope-cytoplasm (r_3624)
   1-phosphatidyl-1D-myo-inositol 4-phosphate (1-16:0, 2-16:1) [cell envelope] → 1-phosphatidyl-1D-myo-inositol 4-phosphate (1-16:0, 2-16:1) [cytoplasm]

2721. 1-phosphatidyl-1D-myo-inositol 4-phosphate (1-16:0, 2-16:1) transport, cell envelope-cytoplasm (reversible) (r_3624_REV)
   1-phosphatidyl-1D-myo-inositol 4-phosphate (1-16:0, 2-16:1) [cytoplasm] → 1-phosphatidyl-1D-myo-inositol 4-phosphate (1-16:0, 2-16:1) [cell envelope]

2722. 1-phosphatidyl-1D-myo-inositol 4-phosphate (1-16:0, 2-16:1) transport, cell envelope-ER membrane (r_3911)
   1-phosphatidyl-1D-myo-inositol 4-phosphate (1-16:0, 2-16:1) [cell envelope] → 1-phosphatidyl-1D-myo-inositol 4-phosphate (1-16:0, 2-16:1) [endoplasmic reticulum membrane]

2723. 1-phosphatidyl-1D-myo-inositol 4-phosphate (1-16:0, 2-16:1) transport, cell envelope-ER membrane (reversible) (r_3911_REV)
   1-phosphatidyl-1D-myo-inositol 4-phosphate (1-16:0, 2-16:1) [endoplasmic reticulum membrane] → 1-phosphatidyl-1D-myo-inositol 4-phosphate (1-16:0, 2-16:1) [cell envelope]

2724. r_2868No1
   4.9781e-06 prot_P38994 [cytoplasm] + ATP [cell envelope] + 1-phosphatidyl-1D-myo-inositol 4-phosphate (1-16:0, 2-16:1) [cell envelope] → H+ [cell envelope] + ADP [cell envelope] + 1-phosphatidyl-1D-myo-inositol 4,5-bisphosphate (1-16:0, 2-16:1) [cell envelope]

2725. arm_r_3144
   1-phosphatidyl-1D-myo-inositol 4-phosphate (1-16:0, 2-16:1) [cell envelope] + H2O [cell envelope] → pmet_r_3144 [cytoplasm]

2726. r_3144No1
   pmet_r_3144 [cytoplasm] + 2.52525e-05 prot_P50942 [cytoplasm] → 1-phosphatidyl-1D-myo-inositol (1-16:0, 2-16:1) [cell envelope] + phosphate [cell envelope]

2727. arm_r_2820
   ATP [cell envelope] + 1-phosphatidyl-1D-myo-inositol (1-16:0, 2-16:1) [cell envelope] → pmet_r_2820 [cytoplasm]

2728. r_2820No1
   pmet_r_2820 [cytoplasm] + 0.000100281 prot_P42951 [cytoplasm] → H+ [cell envelope] + ADP [cell envelope] + 1-phosphatidyl-1D-myo-inositol 4-phosphate (1-16:0, 2-16:1) [cell envelope]

2729. r_2820No2
   pmet_r_2820 [cytoplasm] + 0.000100281 prot_P37297 [cytoplasm] → H+ [cell envelope] + ADP [cell envelope] + 1-phosphatidyl-1D-myo-inositol 4-phosphate (1-16:0, 2-16:1) [cell envelope]

2730. r_3070No1
   0.000155792 prot_Q08108 [cytoplasm] + 1-phosphatidyl-1D-myo-inositol (1-16:0, 2-16:1) [cell envelope] + H2O [cell envelope] → H+ [cell envelope] + palmitoleate [cell envelope] + 1-acylglycerophosphoinositol (16:0) [cell envelope]

2731. r_3078No1
   0.000155792 prot_Q08108 [cytoplasm] + H2O [cell envelope] + 1-acylglycerophosphoinositol (16:0) [cell envelope] → H+ [cell envelope] + palmitate [cell envelope] + 1-(sn-glycero-3-phospho)-1D-myo-inositol [cell envelope]

2732. r_3144No2
   pmet_r_3144 [cytoplasm] + 2.52525e-05 prot_Q12271 [cytoplasm] → 1-phosphatidyl-1D-myo-inositol (1-16:0, 2-16:1) [cell envelope] + phosphate [cell envelope]

2733. r_3160No1
   3.33467e-07 prot_P32368 [cytoplasm] + H2O [endoplasmic reticulum membrane] + 1-phosphatidyl-1D-myo-inositol 4-phosphate (1-16:0, 2-16:1) [endoplasmic reticulum membrane] → phosphate [endoplasmic reticulum membrane] + 1-phosphatidyl-1D-myo-inositol (1-16:0, 2-16:1) [endoplasmic reticulum membrane]

2734. r_3192No2
   pmet_r_3192 [cytoplasm] + 2.52525e-05 prot_P50942 [cytoplasm] → 1-phosphatidyl-1D-myo-inositol 4-phosphate (1-16:0, 2-16:1) [cell envelope] + phosphate [cell envelope]

2735. r_3192No3
   pmet_r_3192 [cytoplasm] + 2.52525e-05 prot_Q12271 [cytoplasm] → 1-phosphatidyl-1D-myo-inositol 4-phosphate (1-16:0, 2-16:1) [cell envelope] + phosphate [cell envelope]

2736. r_3208No1
   2.52525e-05 prot_Q08227 [cytoplasm] + H2O [endoplasmic reticulum membrane] + 1-phosphatidyl-1D-myo-inositol 4,5-bisphosphate (1-16:0, 2-16:1) [endoplasmic reticulum membrane] → phosphate [endoplasmic reticulum membrane] + 1-phosphatidyl-1D-myo-inositol 4-phosphate (1-16:0, 2-16:1) [endoplasmic reticulum membrane]

2737. r_2828No1
   0.000100281 prot_P42951 [cytoplasm] + 1-phosphatidyl-1D-myo-inositol (1-16:0, 2-16:1) [vacuolar membrane] + ATP [vacuolar membrane] → H+ [vacuolar membrane] + ADP [vacuolar membrane] + 1-phosphatidyl-1D-myo-inositol 4-phosphate (1-16:0, 2-16:1) [vacuolar membrane]

2738. r_2852No1
   1.73611 prot_P22219 [cytoplasm] + 1.73611 prot_P22543 [cytoplasm] + 1-phosphatidyl-1D-myo-inositol (1-16:0, 2-16:1) [vacuolar membrane] + ATP [vacuolar membrane] → H+ [vacuolar membrane] + ADP [vacuolar membrane] + 1-phosphatidyl-1D-myo-inositol 3-phosphate (1-16:0, 2-16:1) [vacuolar membrane]

2739. 1-phosphatidyl-1D-myo-inositol 3-phosphate (1-16:0, 2-16:1) transport, vacuolar membrane-ER membrane (r_3861)
   1-phosphatidyl-1D-myo-inositol 3-phosphate (1-16:0, 2-16:1) [vacuolar membrane] → 1-phosphatidyl-1D-myo-inositol 3-phosphate (1-16:0, 2-16:1) [endoplasmic reticulum membrane]

2740. 1-phosphatidyl-1D-myo-inositol 3-phosphate (1-16:0, 2-16:1) transport, vacuolar membrane-ER membrane (reversible) (r_3861_REV)
   1-phosphatidyl-1D-myo-inositol 3-phosphate (1-16:0, 2-16:1) [endoplasmic reticulum membrane] → 1-phosphatidyl-1D-myo-inositol 3-phosphate (1-16:0, 2-16:1) [vacuolar membrane]

2741. 1-phosphatidyl-1D-myo-inositol 3-phosphate (1-16:0, 2-16:1) transport, vacuolar membrane-Golgi membrane (r_3941)
   1-phosphatidyl-1D-myo-inositol 3-phosphate (1-16:0, 2-16:1) [vacuolar membrane] → 1-phosphatidyl-1D-myo-inositol 3-phosphate (1-16:0, 2-16:1) [golgi membrane]

2742. 1-phosphatidyl-1D-myo-inositol 3-phosphate (1-16:0, 2-16:1) transport, vacuolar membrane-Golgi membrane (reversible) (r_3941_REV)
   1-phosphatidyl-1D-myo-inositol 3-phosphate (1-16:0, 2-16:1) [golgi membrane] → 1-phosphatidyl-1D-myo-inositol 3-phosphate (1-16:0, 2-16:1) [vacuolar membrane]

2743. r_2876No1
   4.9781e-06 prot_P34756 [cytoplasm] + ATP [vacuolar membrane] + 1-phosphatidyl-1D-myo-inositol 3-phosphate (1-16:0, 2-16:1) [vacuolar membrane] → H+ [vacuolar membrane] + ADP [vacuolar membrane] + 1-phosphatidyl-1D-myo-inositol 3,5-bisphosphate (1-16:0, 2-16:1) [vacuolar membrane]

2744. 1-phosphatidyl-1D-myo-inositol 3,5-bisphosphate (1-16:0, 2-16:1) transport, vacuolar membrane-cytoplasm (r_3654)
   1-phosphatidyl-1D-myo-inositol 3,5-bisphosphate (1-16:0, 2-16:1) [vacuolar membrane] → 1-phosphatidyl-1D-myo-inositol 3,5-bisphosphate (1-16:0, 2-16:1) [cytoplasm]

2745. 1-phosphatidyl-1D-myo-inositol 3,5-bisphosphate (1-16:0, 2-16:1) transport, vacuolar membrane-cytoplasm (reversible) (r_3654_REV)
   1-phosphatidyl-1D-myo-inositol 3,5-bisphosphate (1-16:0, 2-16:1) [cytoplasm] → 1-phosphatidyl-1D-myo-inositol 3,5-bisphosphate (1-16:0, 2-16:1) [vacuolar membrane]

2746. 1-phosphatidyl-1D-myo-inositol 3,5-bisphosphate (1-16:0, 2-16:1) transport, vacuolar membrane-cell envelope (r_3949)
   1-phosphatidyl-1D-myo-inositol 3,5-bisphosphate (1-16:0, 2-16:1) [vacuolar membrane] → 1-phosphatidyl-1D-myo-inositol 3,5-bisphosphate (1-16:0, 2-16:1) [cell envelope]

2747. 1-phosphatidyl-1D-myo-inositol 3,5-bisphosphate (1-16:0, 2-16:1) transport, vacuolar membrane-cell envelope (reversible) (r_3949_REV)
   1-phosphatidyl-1D-myo-inositol 3,5-bisphosphate (1-16:0, 2-16:1) [cell envelope] → 1-phosphatidyl-1D-myo-inositol 3,5-bisphosphate (1-16:0, 2-16:1) [vacuolar membrane]

2748. r_3216No1
   3.33467e-07 prot_P42837 [cytoplasm] + 3.33467e-07 prot_Q06708 [cytoplasm] + H2O [vacuolar membrane] + 1-phosphatidyl-1D-myo-inositol 3,5-bisphosphate (1-16:0, 2-16:1) [vacuolar membrane] → phosphate [vacuolar membrane] + 1-phosphatidyl-1D-myo-inositol 3-phosphate (1-16:0, 2-16:1) [vacuolar membrane]

2749. arm_r_3176
   H2O [cell envelope] + 1-phosphatidyl-1D-myo-inositol 3,5-bisphosphate (1-16:0, 2-16:1) [cell envelope] → pmet_r_3176 [cytoplasm]

2750. r_3176No1
   pmet_r_3176 [cytoplasm] + 2.52525e-05 prot_P50942 [cytoplasm] → 1-phosphatidyl-1D-myo-inositol 3-phosphate (1-16:0, 2-16:1) [cell envelope] + phosphate [cell envelope]

2751. arm_r_3112
   H2O [cell envelope] + 1-phosphatidyl-1D-myo-inositol 3-phosphate (1-16:0, 2-16:1) [cell envelope] → pmet_r_3112 [cytoplasm]

2752. r_3112No1
   pmet_r_3112 [cytoplasm] + 2.52525e-05 prot_P50942 [cytoplasm] → 1-phosphatidyl-1D-myo-inositol (1-16:0, 2-16:1) [cell envelope] + phosphate [cell envelope]

2753. r_3112No2
   pmet_r_3112 [cytoplasm] + 2.52525e-05 prot_Q12271 [cytoplasm] → 1-phosphatidyl-1D-myo-inositol (1-16:0, 2-16:1) [cell envelope] + phosphate [cell envelope]

2754. r_3176No2
   pmet_r_3176 [cytoplasm] + 2.52525e-05 prot_Q12271 [cytoplasm] → 1-phosphatidyl-1D-myo-inositol 3-phosphate (1-16:0, 2-16:1) [cell envelope] + phosphate [cell envelope]

2755. r_3136No1
   3.33467e-07 prot_P32368 [cytoplasm] + H2O [golgi membrane] + 1-phosphatidyl-1D-myo-inositol 3-phosphate (1-16:0, 2-16:1) [golgi membrane] → phosphate [golgi membrane] + 1-phosphatidyl-1D-myo-inositol (1-16:0, 2-16:1) [golgi membrane]

2756. r_2836No1
   0.000100281 prot_P39104 [cytoplasm] + 0.000100281 prot_Q06389 [cytoplasm] + 1-phosphatidyl-1D-myo-inositol (1-16:0, 2-16:1) [golgi membrane] + ATP [golgi membrane] → H+ [golgi membrane] + ADP [golgi membrane] + 1-phosphatidyl-1D-myo-inositol 4-phosphate (1-16:0, 2-16:1) [golgi membrane]

2757. r_3168No1
   3.33467e-07 prot_P32368 [cytoplasm] + H2O [golgi membrane] + 1-phosphatidyl-1D-myo-inositol 4-phosphate (1-16:0, 2-16:1) [golgi membrane] → phosphate [golgi membrane] + 1-phosphatidyl-1D-myo-inositol (1-16:0, 2-16:1) [golgi membrane]

2758. r_3428No1
   2.81436e-07 prot_P36107 [cytoplasm] + 2.81436e-07 prot_Q06346 [cytoplasm] + ceramide-1 (C24) [golgi] + 1-phosphatidyl-1D-myo-inositol (1-16:0, 2-16:1) [golgi membrane] → inositol-P-ceramide A (C24) [golgi] + diglyceride (1-16:0, 2-16:1) [golgi membrane]

2759. r_3436No1
   2.81436e-07 prot_P36107 [cytoplasm] + 2.81436e-07 prot_Q06346 [cytoplasm] + ceramide-1 (C26) [golgi] + 1-phosphatidyl-1D-myo-inositol (1-16:0, 2-16:1) [golgi membrane] → inositol-P-ceramide A (C26) [golgi] + diglyceride (1-16:0, 2-16:1) [golgi membrane]

2760. r_3460No1
   2.81436e-07 prot_P36107 [cytoplasm] + 2.81436e-07 prot_Q06346 [cytoplasm] + ceramide-2 (C24) [golgi] + 1-phosphatidyl-1D-myo-inositol (1-16:0, 2-16:1) [golgi membrane] → inositol-P-ceramide B (C24) [golgi] + diglyceride (1-16:0, 2-16:1) [golgi membrane]

2761. r_3468No1
   2.81436e-07 prot_P36107 [cytoplasm] + 2.81436e-07 prot_Q06346 [cytoplasm] + ceramide-2 (C26) [golgi] + 1-phosphatidyl-1D-myo-inositol (1-16:0, 2-16:1) [golgi membrane] → inositol-P-ceramide B (C26) [golgi] + diglyceride (1-16:0, 2-16:1) [golgi membrane]

2762. r_3476No1
   2.81436e-07 prot_P36107 [cytoplasm] + 2.81436e-07 prot_Q06346 [cytoplasm] + ceramide-3 (C24) [golgi] + 1-phosphatidyl-1D-myo-inositol (1-16:0, 2-16:1) [golgi membrane] → inositol-P-ceramide C (C24) [golgi] + diglyceride (1-16:0, 2-16:1) [golgi membrane]

2763. r_3484No1
   2.81436e-07 prot_P36107 [cytoplasm] + 2.81436e-07 prot_Q06346 [cytoplasm] + ceramide-3 (C26) [golgi] + 1-phosphatidyl-1D-myo-inositol (1-16:0, 2-16:1) [golgi membrane] → inositol-P-ceramide C (C26) [golgi] + diglyceride (1-16:0, 2-16:1) [golgi membrane]

2764. r_3128No1
   3.33467e-07 prot_P32368 [cytoplasm] + H2O [endoplasmic reticulum membrane] + 1-phosphatidyl-1D-myo-inositol 3-phosphate (1-16:0, 2-16:1) [endoplasmic reticulum membrane] → phosphate [endoplasmic reticulum membrane] + 1-phosphatidyl-1D-myo-inositol (1-16:0, 2-16:1) [endoplasmic reticulum membrane]

2765. r_2432_REVNo1
   3.1141e-05 prot_P38221 [cytoplasm] + diphosphate [endoplasmic reticulum membrane] + CDP-diacylglycerol (1-16:0, 2-16:1) [endoplasmic reticulum membrane] → H+ [endoplasmic reticulum membrane] + phosphatidate (1-16:0, 2-16:1) [endoplasmic reticulum membrane] + CTP [endoplasmic reticulum membrane]

2766. r_2312No2
   pmet_r_2312 [cytoplasm] + 0.000241546 prot_P36148 [cytoplasm] → CoA [endoplasmic reticulum membrane] + acylglycerone phosphate (16:0) [endoplasmic reticulum membrane]

2767. glycerol 3-phosphate transport, cytoplasm-ER membrane (r_3534)
   glycerol 3-phosphate [cytoplasm] → glycerol 3-phosphate [endoplasmic reticulum membrane]

2768. glycerol 3-phosphate transport, cytoplasm-ER membrane (reversible) (r_3534_REV)
   glycerol 3-phosphate [endoplasmic reticulum membrane] → glycerol 3-phosphate [cytoplasm]

2769. glycerol 3-phosphate transport, cytoplasm-lipid particle (r_3581)
   glycerol 3-phosphate [cytoplasm] → glycerol 3-phosphate [lipid particle]

2770. glycerol 3-phosphate transport, cytoplasm-lipid particle (reversible) (r_3581_REV)
   glycerol 3-phosphate [lipid particle] → glycerol 3-phosphate [cytoplasm]

2771. r_2316No1
   0.000241546 prot_P36148 [cytoplasm] + glycerol 3-phosphate [lipid particle] + palmitoyl-CoA [lipid particle] → CoA [lipid particle] + 1-acyl-sn-glycerol 3-phosphate (16:0) [lipid particle]

2772. r_2318No1
   0.00334672 prot_P36148 [cytoplasm] + glycerol 3-phosphate [lipid particle] + stearoyl-CoA [lipid particle] → CoA [lipid particle] + 1-acyl-sn-glycerol 3-phosphate (18:0) [lipid particle]

2773. r_2319No1
   2.01288e-05 prot_P36148 [cytoplasm] + glycerol 3-phosphate [lipid particle] + oleoyl-CoA [lipid particle] → CoA [lipid particle] + 1-acyl-sn-glycerol 3-phosphate (18:1) [lipid particle]

2774. arm_r_2308
   palmitoyl-CoA [endoplasmic reticulum membrane] + glycerol 3-phosphate [endoplasmic reticulum membrane] → pmet_r_2308 [cytoplasm]

2775. r_2308No1
   pmet_r_2308 [cytoplasm] + 0.000241546 prot_P32784 [cytoplasm] → CoA [endoplasmic reticulum membrane] + 1-acyl-sn-glycerol 3-phosphate (16:0) [endoplasmic reticulum membrane]

2776. r_2308No2
   pmet_r_2308 [cytoplasm] + 0.000241546 prot_P36148 [cytoplasm] → CoA [endoplasmic reticulum membrane] + 1-acyl-sn-glycerol 3-phosphate (16:0) [endoplasmic reticulum membrane]

2777. r_2440_REVNo1
   3.1141e-05 prot_P38221 [cytoplasm] + diphosphate [mitochondrial membrane] + CDP-diacylglycerol (1-16:0, 2-16:1) [mitochondrial membrane] → phosphatidate (1-16:0, 2-16:1) [mitochondrial membrane] + CTP [mitochondrial membrane] + H+ [mitochondrial membrane]

2778. r_2441No1
   3.1141e-05 prot_P38221 [cytoplasm] + CTP [mitochondrial membrane] + H+ [mitochondrial membrane] + phosphatidate (1-16:1, 2-16:1) [mitochondrial membrane] → diphosphate [mitochondrial membrane] + CDP-diacylglycerol (1-16:1, 2-16:1) [mitochondrial membrane]

2779. r_2441_REVNo1
   3.1141e-05 prot_P38221 [cytoplasm] + diphosphate [mitochondrial membrane] + CDP-diacylglycerol (1-16:1, 2-16:1) [mitochondrial membrane] → CTP [mitochondrial membrane] + H+ [mitochondrial membrane] + phosphatidate (1-16:1, 2-16:1) [mitochondrial membrane]

2780. r_2442No1
   3.1141e-05 prot_P38221 [cytoplasm] + CTP [mitochondrial membrane] + H+ [mitochondrial membrane] + phosphatidate (1-18:0, 2-16:1) [mitochondrial membrane] → diphosphate [mitochondrial membrane] + CDP-diacylglycerol (1-18:0, 2-16:1) [mitochondrial membrane]

2781. r_2442_REVNo1
   3.1141e-05 prot_P38221 [cytoplasm] + diphosphate [mitochondrial membrane] + CDP-diacylglycerol (1-18:0, 2-16:1) [mitochondrial membrane] → CTP [mitochondrial membrane] + H+ [mitochondrial membrane] + phosphatidate (1-18:0, 2-16:1) [mitochondrial membrane]

2782. r_2443No1
   3.1141e-05 prot_P38221 [cytoplasm] + CTP [mitochondrial membrane] + H+ [mitochondrial membrane] + phosphatidate (1-18:1, 2-16:1) [mitochondrial membrane] → diphosphate [mitochondrial membrane] + CDP-diacylglycerol (1-18:1, 2-16:1) [mitochondrial membrane]

2783. r_2443_REVNo1
   3.1141e-05 prot_P38221 [cytoplasm] + diphosphate [mitochondrial membrane] + CDP-diacylglycerol (1-18:1, 2-16:1) [mitochondrial membrane] → CTP [mitochondrial membrane] + H+ [mitochondrial membrane] + phosphatidate (1-18:1, 2-16:1) [mitochondrial membrane]

2784. r_2444No1
   3.1141e-05 prot_P38221 [cytoplasm] + CTP [mitochondrial membrane] + H+ [mitochondrial membrane] + phosphatidate (1-16:0, 2-18:1) [mitochondrial membrane] → diphosphate [mitochondrial membrane] + CDP-diacylglycerol (1-16:0, 2-18:1) [mitochondrial membrane]

2785. r_2444_REVNo1
   3.1141e-05 prot_P38221 [cytoplasm] + diphosphate [mitochondrial membrane] + CDP-diacylglycerol (1-16:0, 2-18:1) [mitochondrial membrane] → CTP [mitochondrial membrane] + H+ [mitochondrial membrane] + phosphatidate (1-16:0, 2-18:1) [mitochondrial membrane]

2786. r_2445No1
   3.1141e-05 prot_P38221 [cytoplasm] + CTP [mitochondrial membrane] + H+ [mitochondrial membrane] + phosphatidate (1-16:1, 2-18:1) [mitochondrial membrane] → diphosphate [mitochondrial membrane] + CDP-diacylglycerol (1-16:1, 2-18:1) [mitochondrial membrane]

2787. r_2445_REVNo1
   3.1141e-05 prot_P38221 [cytoplasm] + diphosphate [mitochondrial membrane] + CDP-diacylglycerol (1-16:1, 2-18:1) [mitochondrial membrane] → CTP [mitochondrial membrane] + H+ [mitochondrial membrane] + phosphatidate (1-16:1, 2-18:1) [mitochondrial membrane]

2788. CTP/CMP antiport (r_1131)
   CMP [mitochondrion] + CTP [cytoplasm] + 2 H+ [cytoplasm] → CMP [cytoplasm] + CTP [mitochondrion] + 2 H+ [mitochondrion]
   Genes: RIM2

2789. CTP transport, cytoplasm-ER membrane (r_3538)
   CTP [cytoplasm] → CTP [endoplasmic reticulum membrane]

2790. r_0360No1
   1.38889e-05 prot_P0C5Q3 [lipid particle] + CTP [cytoplasm] + dolichol [cytoplasm] → CDP [cytoplasm] + dolichyl phosphate [cytoplasm] + H+ [cytoplasm]

2791. dolichol phosphate transport (r_1748)
   dolichyl phosphate [cytoplasm] → dolichyl phosphate [endoplasmic reticulum]

2792. dolichol phosphate transport (reversible) (r_1748_REV)
   dolichyl phosphate [endoplasmic reticulum] → dolichyl phosphate [cytoplasm]

2793. r_0361No1
   3.91788e-06 prot_P14020 [lipid particle] + dolichyl phosphate [cytoplasm] + GDP-alpha-D-mannose [cytoplasm] → dolichyl D-mannosyl phosphate [endoplasmic reticulum] + GDP [cytoplasm]

2794. arm_r_0362
   dolichyl D-mannosyl phosphate [endoplasmic reticulum] → pmet_r_0362 [lipid particle]

2795. r_0362No1
   pmet_r_0362 [lipid particle] + 3.91788e-06 prot_P31382 [lipid particle] + 3.91788e-06 prot_P33775 [lipid particle] → dolichyl phosphate [endoplasmic reticulum] + H+ [endoplasmic reticulum] + mannan [endoplasmic reticulum]

2796. r_0519_REVNo1
   3.91788e-06 prot_P25580 [cytoplasm] + 3.91788e-06 prot_P47088 [cytoplasm] + 6-O-[alpha-D-mannosyl-(1->4)-alpha-D-glucosaminyl]-O-acyl-1-phosphatidyl-1D-myo-inositol [endoplasmic reticulum] + dolichyl phosphate [endoplasmic reticulum] → 6-(alpha-D-glucosaminyl)-O-acyl-1-phosphatidyl-1D-myo-inositol [endoplasmic reticulum] + dolichyl D-mannosyl phosphate [endoplasmic reticulum]

2797. r_0519No1
   3.91788e-06 prot_P25580 [cytoplasm] + 3.91788e-06 prot_P47088 [cytoplasm] + 6-(alpha-D-glucosaminyl)-O-acyl-1-phosphatidyl-1D-myo-inositol [endoplasmic reticulum] + dolichyl D-mannosyl phosphate [endoplasmic reticulum] → 6-O-[alpha-D-mannosyl-(1->4)-alpha-D-glucosaminyl]-O-acyl-1-phosphatidyl-1D-myo-inositol [endoplasmic reticulum] + dolichyl phosphate [endoplasmic reticulum]

2798. r_0520No1
   2.81436e-07 prot_P0C5P5 [cytoplasm] + 6-O-[alpha-D-mannosyl-(1->4)-alpha-D-glucosaminyl]-O-acyl-1-phosphatidyl-1D-myo-inositol [endoplasmic reticulum] + phosphatidylethanolamine [endoplasmic reticulum] → 6-O-{2-O-[(2-aminoethyl)phosphoryl]-alpha-D-mannosyl-(1->4)-alpha-D-glucosaminyl}-O-acyl-1-phosphatidyl-1D-myo-inositol [endoplasmic reticulum]

2799. r_0521No1
   3.91788e-06 prot_P38211 [cytoplasm] + 6-O-{2-O-[(2-aminoethyl)phosphoryl]-alpha-D-mannosyl-(1->4)-alpha-D-glucosaminyl}-O-acyl-1-phosphatidyl-1D-myo-inositol [endoplasmic reticulum] + dolichyl D-mannosyl phosphate [endoplasmic reticulum] → 6-O-{alpha-D-mannosyl-(1->6)-2-O-[(2-aminoethyl)phosphoryl]-alpha-D-mannosyl-(1->4)-alpha-D-glucosaminyl}-O-acyl-1-phosphatidyl-1D-myo-inositol [endoplasmic reticulum] + dolichyl phosphate [endoplasmic reticulum]

2800. r_0522No1
   3.91788e-06 prot_P30777 [cytoplasm] + 6-O-{alpha-D-mannosyl-(1->6)-2-O-[(2-aminoethyl)phosphoryl]-alpha-D-mannosyl-(1->4)-alpha-D-glucosaminyl}-O-acyl-1-phosphatidyl-1D-myo-inositol [endoplasmic reticulum] + dolichyl D-mannosyl phosphate [endoplasmic reticulum] → 6-O-{alpha-D-mannosyl-(1->2)-alpha-D-mannosyl-(1->6)-2-O-[(2-aminoethyl)phosphoryl]-alpha-D-mannosyl-(1->4)-alpha-D-glucosaminyl}-O-acyl-1-phosphatidyl-1D-myo-inositol [endoplasmic reticulum]

2801. arm_r_0523
   6-O-{alpha-D-mannosyl-(1->2)-alpha-D-mannosyl-(1->6)-2-O-[(2-aminoethyl)phosphoryl]-alpha-D-mannosyl-(1->4)-alpha-D-glucosaminyl}-O-acyl-1-phosphatidyl-1D-myo-inositol [endoplasmic reticulum] + phosphatidylethanolamine [endoplasmic reticulum] → pmet_r_0523 [cytoplasm]

2802. r_0523No1
   pmet_r_0523 [cytoplasm] + 2.81436e-07 prot_Q06636 [cytoplasm] → 6-[6-(2-aminoethylphosphoryl)-alpha-mannosyl-(1->6)-2-(2-aminoethylphosphoryl)-alpha-mannosyl-(1->6)-alpha-2-(2-aminoethylphosphoryl)mannosyl-(1->4)-alpha-glucosaminyl]-O-acyl-1-phosphatidyl-1D-myo-inositol [endoplasmic reticulum] + diglyceride [endoplasmic reticulum]

2803. arm_r_0523_REV
   6-[6-(2-aminoethylphosphoryl)-alpha-mannosyl-(1->6)-2-(2-aminoethylphosphoryl)-alpha-mannosyl-(1->6)-alpha-2-(2-aminoethylphosphoryl)mannosyl-(1->4)-alpha-glucosaminyl]-O-acyl-1-phosphatidyl-1D-myo-inositol [endoplasmic reticulum] + diglyceride [endoplasmic reticulum] → pmet_r_0523_REV [cytoplasm]

2804. r_0523_REVNo1
   pmet_r_0523_REV [cytoplasm] + 2.81436e-07 prot_Q06636 [cytoplasm] → 6-O-{alpha-D-mannosyl-(1->2)-alpha-D-mannosyl-(1->6)-2-O-[(2-aminoethyl)phosphoryl]-alpha-D-mannosyl-(1->4)-alpha-D-glucosaminyl}-O-acyl-1-phosphatidyl-1D-myo-inositol [endoplasmic reticulum] + phosphatidylethanolamine [endoplasmic reticulum]

2805. r_0522_REVNo1
   3.91788e-06 prot_P30777 [cytoplasm] + 6-O-{alpha-D-mannosyl-(1->2)-alpha-D-mannosyl-(1->6)-2-O-[(2-aminoethyl)phosphoryl]-alpha-D-mannosyl-(1->4)-alpha-D-glucosaminyl}-O-acyl-1-phosphatidyl-1D-myo-inositol [endoplasmic reticulum] → 6-O-{alpha-D-mannosyl-(1->6)-2-O-[(2-aminoethyl)phosphoryl]-alpha-D-mannosyl-(1->4)-alpha-D-glucosaminyl}-O-acyl-1-phosphatidyl-1D-myo-inositol [endoplasmic reticulum] + dolichyl D-mannosyl phosphate [endoplasmic reticulum]

2806. r_0521_REVNo1
   3.91788e-06 prot_P38211 [cytoplasm] + 6-O-{alpha-D-mannosyl-(1->6)-2-O-[(2-aminoethyl)phosphoryl]-alpha-D-mannosyl-(1->4)-alpha-D-glucosaminyl}-O-acyl-1-phosphatidyl-1D-myo-inositol [endoplasmic reticulum] + dolichyl phosphate [endoplasmic reticulum] → 6-O-{2-O-[(2-aminoethyl)phosphoryl]-alpha-D-mannosyl-(1->4)-alpha-D-glucosaminyl}-O-acyl-1-phosphatidyl-1D-myo-inositol [endoplasmic reticulum] + dolichyl D-mannosyl phosphate [endoplasmic reticulum]

2807. r_0520_REVNo1
   2.81436e-07 prot_P0C5P5 [cytoplasm] + 6-O-{2-O-[(2-aminoethyl)phosphoryl]-alpha-D-mannosyl-(1->4)-alpha-D-glucosaminyl}-O-acyl-1-phosphatidyl-1D-myo-inositol [endoplasmic reticulum] → 6-O-[alpha-D-mannosyl-(1->4)-alpha-D-glucosaminyl]-O-acyl-1-phosphatidyl-1D-myo-inositol [endoplasmic reticulum] + phosphatidylethanolamine [endoplasmic reticulum]

2808. r_0523_REVNo2
   pmet_r_0523_REV [cytoplasm] + 2.81436e-07 prot_Q07830 [cytoplasm] → 6-O-{alpha-D-mannosyl-(1->2)-alpha-D-mannosyl-(1->6)-2-O-[(2-aminoethyl)phosphoryl]-alpha-D-mannosyl-(1->4)-alpha-D-glucosaminyl}-O-acyl-1-phosphatidyl-1D-myo-inositol [endoplasmic reticulum] + phosphatidylethanolamine [endoplasmic reticulum]

2809. r_0523No2
   pmet_r_0523 [cytoplasm] + 2.81436e-07 prot_Q07830 [cytoplasm] → 6-[6-(2-aminoethylphosphoryl)-alpha-mannosyl-(1->6)-2-(2-aminoethylphosphoryl)-alpha-mannosyl-(1->6)-alpha-2-(2-aminoethylphosphoryl)mannosyl-(1->4)-alpha-glucosaminyl]-O-acyl-1-phosphatidyl-1D-myo-inositol [endoplasmic reticulum] + diglyceride [endoplasmic reticulum]